Fatty Acid Metabolism in an organism or community that the file does not name
Subsystem of CS_bin_20_pep (JianfengLiu1/Biohydrogen_GEMs_iMeta), a genome-scale metabolic model of an organism or community that the file does not name. It holds 5 reactions.
The model file names no subsystems; reactions are grouped by the subsystem or pathway that their identifiers have in BiGG, VMH, KEGG or MetaCyc, so a group may be only a fragment of its pathway.

- CoA + FAD + NAD+ + Octanoyl-CoA (n-C8:0CoA) + 2 H+ → Acetyl-CoA + FADH2 + Hexacosanoyl-CoA + NADH in the cytosol. FAD_11, no gene assigned.
- CoA + FAD + Hexacosanoyl-CoA + NAD+ → Acetyl-CoA + Butanoyl-CoA + FADH2 + NADH + 2 H+ in the cytosol. FAD_12, no gene assigned.
- Butanoyl-CoA + CoA + FAD + 3 H2O + NAD+ → 2 Acetyl-CoA + FADH2 + 3 H+ + NADH in the cytosol. FAD_13, no gene assigned.
- ATP + 7 CoA + 6 FAD + 6 H2O + 6 NAD+ + Tetradecanoate (n-C14:0) → 7 Acetyl-CoA + AMP + 6 FADH2 + 6 H+ + 6 NADH + Diphosphate in the cytosol. Fatty acid oxidation (tetradecanoate), no gene assigned.
- ATP + 8 CoA + 7 FAD + 7 H2O + Hexadecanoate (n-C16:0) + 7 NAD+ → 8 Acetyl-CoA + AMP + 7 FADH2 + 7 H+ + 7 NADH + Diphosphate in the cytosol. Fatty acid oxidation (n-C16:0), no gene assigned.